TCA cycle in an organism or community that the file does not name
Subsystem of SRR9274611.asm1 (Gibbons-Lab/2021_microbiome_course_data), a genome-scale metabolic model of an organism or community that the file does not name. It holds 5 reactions and 9 genes.
The model file names no subsystems; reactions are grouped by the subsystem or pathway that their identifiers have in BiGG, VMH, KEGG or MetaCyc, so a group may be only a fragment of its pathway.

1. FRD5, EC 1.3.99.1
   Fumarate + Menaquinol 6 → Menaquinone 6 + Succinate  (cytosol)
   MetaNetX MNXR99640

2. 2-oxoglutarate synthase (rev) (OOR3r), EC 1.2.7.3
   2-Oxoglutarate + CoA + Oxidized ferredoxin → H+ + CO2 + Reduced ferredoxin + Succinyl-CoA  (cytosol)
   Genes: k141_281_136 and k141_281_137
   MetaNetX MNXR102196

3. Pyruvate carboxylase (PC), EC 6.4.1.1
   ATP + Bicarbonate + Pyruvate → ADP + H+ + Oxaloacetate + Phosphate  (cytosol)
   Genes: k141_148_27 or k141_148_28 or k141_276_77 or k141_293_61 or (k141_148_27 and k141_293_61)
   Rhea 20844, 20845; KEGG R00344; MetaNetX MNXR102391

4. Pyruvate dehydrogenase (dihydrolipoamide dehydrogenase) reversible (PDHcr), EC 1.8.1.4
   Dihydrolipoamide + NAD+ → H+ + Lipoamide + NADH  (cytosol)
   Genes: k141_114_66 or k141_58_50 or k141_66_39
   Rhea 33059, 33060; KEGG R01698; MetaNetX MNXR100066

5. Oxoglutarate dehydrogenase (lipoamide) (AKGDa), EC 1.2.4.2
   2-Oxoglutarate + H+ + Lipoamide ⇌ CO2 + S Succinyldihydrolipoamide  (cytosol)
   MetaNetX MNXR95657

Genes: k141_281_136, k141_281_137, k141_148_27, k141_148_28, k141_276_77, k141_293_61, k141_114_66, k141_58_50, k141_66_39